One subsystem of Generated from BioCyc Pathway/Genome Database (SystemsBioinformatics/pub-data), a genome-scale metabolic model of Pseudomonas putida KT2440: 3 reactions and 5 genes.

1. 5,6-Dihydrothymine:NADP+ oxidoreductase, EC 1.3.1.2
   thymine + NADPH + H+ -> 5,6-dihydrothymine + NADP+  (CCO-CYTOSOL)
   Genes: (PP_4037) or (PP_4038)
   Note: BIOCYC: RXN-11209

2. 5,6-Dihydrothymine amidohydrolase, EC 3.5.2.2
   5,6-dihydrothymine + H2O -> 3-(carbamoylamino)-2-methylpropanoate + H+  (CCO-CYTOSOL)
   Genes: PP_4036
   Note: BIOCYC: RXN-11211

3. 3-Ureidoisobutyrate amidohydrolase, EC 3.5.1.6
   3-(carbamoylamino)-2-methylpropanoate + H2O + 2 H+ -> (R)-3-amino-2-methylpropanoate + ammonium + CO2  (CCO-CYTOSOL)
   Genes: (PP_0614) or (PP_4034)
   Note: BIOCYC: RXN-11210

Subsystem: thymine degradation